# Biosynthesis of cofactors - Streptomyces nitrosporeus (part 1 of 2)
KEGG pathway snk01240
Organism: Streptomyces nitrosporeus (Prokaryotes > Bacteria > Actinomycetota > Streptomyces)
Genes are placed on KEGG's reference pathway by orthology. The organism may not use every step.
Class: Pathway map

[Heme biosynthesis, plants and bacteria, glutamate => heme (module M00121, complete in this genome)]
Step 1: L-Glutamate => L-Glutamyl-tRNA(Glu). tRNA(Glu) + L-Glutamate + ATP <=> L-Glutamyl-tRNA(Glu) + Diphosphate + AMP (R05578, EC 6.1.1.17). Catalysed by glutamyl-tRNA synthetase: CP967_09030.
Step 2: L-Glutamyl-tRNA(Glu) => (S)-4-Amino-5-oxopentanoate. L-Glutamyl-tRNA(Glu) + NADPH + H+ <=> (S)-4-Amino-5-oxopentanoate + tRNA(Glu) + NADP+ (R04109, EC 1.2.1.70). Catalysed by glutamyl-tRNA reductase: CP967_19335.
Step 3: (S)-4-Amino-5-oxopentanoate => 5-Aminolevulinate. 5-Aminolevulinate <=> (S)-4-Amino-5-oxopentanoate (R02272, EC 5.4.3.8). Catalysed by glutamate-1-semialdehyde 2,1-aminomutase: CP967_12645, hemL (CP967_19735).
Step 4: 5-Aminolevulinate => Porphobilinogen. 2 5-Aminolevulinate <=> Porphobilinogen + 2 H2O (R00036, EC 4.2.1.24). Catalysed by porphobilinogen synthase: hemB (CP967_19355).
Step 5: Porphobilinogen => Hydroxymethylbilane. 4 Porphobilinogen + H2O <=> Hydroxymethylbilane + 4 Ammonia (R00084, EC 2.5.1.61). Catalysed by hydroxymethylbilane synthase: CP967_19340, hemC (CP967_33495).
Step 6: Hydroxymethylbilane => Uroporphyrinogen III. Hydroxymethylbilane <=> Uroporphyrinogen III + H2O (R03165, EC 4.2.1.75). Catalysed by uroporphyrinogen-III synthase: CP967_21480; uroporphyrinogen III methyltransferase / synthase: CP967_19345.
Step 7: Uroporphyrinogen III => Coproporphyrinogen III. Uroporphyrinogen III <=> Coproporphyrinogen III + 4 CO2 (R03197, EC 4.1.1.37). Catalysed by uroporphyrinogen decarboxylase: hemE (CP967_05820).
Step 8: Coproporphyrinogen III => Protoporphyrinogen IX. Coproporphyrinogen III + 2 S-Adenosyl-L-methionine <=> Protoporphyrinogen IX + 2 CO2 + 2 L-Methionine + 2 5'-Deoxyadenosine (R06895, EC 1.3.98.3). Catalysed by oxygen-independent coproporphyrinogen III oxidase: CP967_02180.
Step 9: Protoporphyrinogen IX => Protoporphyrin. Protoporphyrinogen IX + 3 Oxygen <=> Protoporphyrin + 3 Hydrogen peroxide (R03222, EC 1.3.3.4). Catalysed by protoporphyrinogen/coproporphyrinogen III oxidase: hemG (CP967_05805), hemG (CP967_30300), CP967_30835.
Step 10: Protoporphyrin => Heme. Protoporphyrin + Fe2+ <=> Heme + 2 H+ (R00310, EC 4.98.1.1). Catalysed by protoporphyrin/coproporphyrin ferrochelatase: CP967_07425.

[Riboflavin biosynthesis, plants and bacteria, GTP => riboflavin/FMN/FAD (module M00125, complete in this genome)]
Step 1: GTP => 2,5-Diamino-6-(5-phospho-D-ribosylamino)pyrimidin-4(3H)-one. GTP + 4 H2O <=> Formate + 2,5-Diamino-6-(5-phospho-D-ribosylamino)pyrimidin-4(3H)-one + 2 Orthophosphate (R00425, EC 3.5.4.25). Catalysed by 3,4-dihydroxy 2-butanone 4-phosphate synthase / GTP cyclohydrolase II: CP967_29185.
Step 2: 2,5-Diamino-6-(5-phospho-D-ribosylamino)pyrimidin-4(3H)-one => 5-Amino-6-(5'-phosphoribosylamino)uracil. 2,5-Diamino-6-(5-phospho-D-ribosylamino)pyrimidin-4(3H)-one + H2O <=> 5-Amino-6-(5'-phosphoribosylamino)uracil + Ammonia (R03459, EC 3.5.4.26). Catalysed by diaminohydroxyphosphoribosylaminopyrimidine deaminase / 5-amino-6-(5-phosphoribosylamino)uracil reductase: ribD (CP967_29170).
Step 3: 5-Amino-6-(5'-phosphoribosylamino)uracil => 5-Amino-6-(5'-phospho-D-ribitylamino)uracil. 5-Amino-6-(5'-phospho-D-ribitylamino)uracil + NADP+ <=> 5-Amino-6-(5'-phosphoribosylamino)uracil + NADPH + H+ (R03458, EC 1.1.1.193). Catalysed by diaminohydroxyphosphoribosylaminopyrimidine deaminase / 5-amino-6-(5-phosphoribosylamino)uracil reductase: ribD.
Step 4: 5-Amino-6-(5'-phospho-D-ribitylamino)uracil => 5-Amino-6-(1-D-ribitylamino)uracil. 5-Amino-6-(5'-phospho-D-ribitylamino)uracil + H2O <=> 5-Amino-6-(1-D-ribitylamino)uracil + Orthophosphate (R07280, EC 3.1.3.104). Catalysed by FMN hydrolase / 5-amino-6-(5-phospho-D-ribitylamino)uracil phosphatase: CP967_19885.
Step 5: New starting compound: D-Ribulose 5-phosphate => L-3,4-Dihydroxybutan-2-one 4-phosphate. D-Ribulose 5-phosphate <=> L-3,4-Dihydroxybutan-2-one 4-phosphate + Formate (R07281, EC 4.1.99.12). Catalysed by 3,4-dihydroxy 2-butanone 4-phosphate synthase / GTP cyclohydrolase II: CP967_29185.
Step 6: 5-Amino-6-(1-D-ribitylamino)uracil + L-3,4-Dihydroxybutan-2-one 4-phosphate => 6,7-Dimethyl-8-(D-ribityl)lumazine. 5-Amino-6-(1-D-ribitylamino)uracil + L-3,4-Dihydroxybutan-2-one 4-phosphate <=> 6,7-Dimethyl-8-(D-ribityl)lumazine + 2 H2O + Orthophosphate (R04457, EC 2.5.1.78). Catalysed by 6,7-dimethyl-8-ribityllumazine synthase: CP967_29190.
Step 7: 6,7-Dimethyl-8-(D-ribityl)lumazine => Riboflavin. 2 6,7-Dimethyl-8-(D-ribityl)lumazine <=> Riboflavin + 5-Amino-6-(1-D-ribitylamino)uracil (R00066, EC 2.5.1.9). Catalysed by riboflavin synthase: CP967_29175.
Step 8: Riboflavin => FMN. ATP + Riboflavin <=> ADP + FMN (R00549, EC 2.7.1.26). Catalysed by riboflavin kinase / FMN adenylyltransferase: CP967_08075.
Step 9: FMN => FAD. ATP + FMN <=> Diphosphate + FAD (R00161, EC 2.7.7.2). Catalysed by riboflavin kinase / FMN adenylyltransferase: CP967_08075.

[Heme biosynthesis, bacteria, glutamyl-tRNA => coproporphyrin III => heme (module M00926, complete in this genome)]
Step 1: L-Glutamyl-tRNA(Glu) => (S)-4-Amino-5-oxopentanoate. Reaction R04109 (CP967_19335), as in step 2 of module M00121.
Step 2: (S)-4-Amino-5-oxopentanoate => 5-Aminolevulinate. Reaction R02272 (CP967_12645, hemL), as in step 3 of module M00121.
Step 3: 5-Aminolevulinate => Porphobilinogen. Reaction R00036 (hemB), as in step 4 of module M00121.
Step 4: Porphobilinogen => Hydroxymethylbilane. Reaction R00084 (CP967_19340, hemC), as in step 5 of module M00121.
Step 5: Hydroxymethylbilane => Uroporphyrinogen III. Reaction R03165 (CP967_21480, CP967_19345), as in step 6 of module M00121.
Step 6: Uroporphyrinogen III => Coproporphyrinogen III. Reaction R03197 (hemE), as in step 7 of module M00121.
Step 7: Coproporphyrinogen III => Coproporphyrin III. Coproporphyrinogen III + 3 Oxygen <=> Coproporphyrin III + 3 Hydrogen peroxide (R04178, EC 1.3.3.15). Catalysed by protoporphyrinogen/coproporphyrinogen III oxidase: hemG, CP967_30835.
Step 8: Coproporphyrin III => Fe-coproporphyrin III. Fe-coproporphyrin III + 2 H+ <=> Coproporphyrin III + Fe2+ (R11329, EC 4.99.1.9). Catalysed by protoporphyrin/coproporphyrin ferrochelatase: CP967_07425.
Step 9: Fe-coproporphyrin III => Heme. Fe-coproporphyrin III + 2 Hydrogen peroxide <=> Heme + 2 CO2 + 4 H2O (R11522, EC 1.3.98.5). Catalysed by hydrogen peroxide-dependent heme synthase: CP967_05800.

[Siroheme biosynthesis, glutamyl-tRNA => siroheme (module M00846, complete in this genome)]
Step 1: L-Glutamyl-tRNA(Glu) => (S)-4-Amino-5-oxopentanoate. Reaction R04109 (CP967_19335), as in step 2 of module M00121.
Step 2: (S)-4-Amino-5-oxopentanoate => 5-Aminolevulinate. Reaction R02272 (CP967_12645, hemL), as in step 3 of module M00121.
Step 3: 5-Aminolevulinate => Porphobilinogen. Reaction R00036 (hemB), as in step 4 of module M00121.
Step 4: Porphobilinogen => Hydroxymethylbilane. Reaction R00084 (CP967_19340, hemC), as in step 5 of module M00121.
Step 5: Hydroxymethylbilane => Uroporphyrinogen III. Reaction R03165 (CP967_21480, CP967_19345), as in step 6 of module M00121.
Step 6: Uroporphyrinogen III => Precorrin 2. 2 S-Adenosyl-L-methionine + Uroporphyrinogen III <=> 2 S-Adenosyl-L-homocysteine + Precorrin 2 (R03194, EC 2.1.1.107). Catalysed by uroporphyrin-III C-methyltransferase / precorrin-2 dehydrogenase / sirohydrochlorin ferrochelatase: cobA (CP967_28645); uroporphyrinogen III methyltransferase / synthase: CP967_19345.
Step 7: Precorrin 2 => Sirohydrochlorin. Precorrin 2 + NAD+ <=> Sirohydrochlorin + NADH + H+ (R03947, EC 1.3.1.76). Catalysed by uroporphyrin-III C-methyltransferase / precorrin-2 dehydrogenase / sirohydrochlorin ferrochelatase: cobA.
Step 8: Sirohydrochlorin => Siroheme. Siroheme + 2 H+ <=> Fe2+ + Sirohydrochlorin (R02864, EC 4.99.1.4). Catalysed by uroporphyrin-III C-methyltransferase / precorrin-2 dehydrogenase / sirohydrochlorin ferrochelatase: cobA.

[NAD biosynthesis, aspartate => quinolinate => NAD (module M00115, complete in this genome)]
Step 1: L-Aspartate => Iminoaspartate. L-Aspartate + Oxygen <=> Iminoaspartate + Hydrogen peroxide (R00481, EC 1.4.3.16). Catalysed by L-aspartate oxidase: CP967_19080.
Step 2: Iminoaspartate => Quinolinate. Quinolinate + 2 H2O + Orthophosphate <=> Iminoaspartate + Glycerone phosphate (R04292, EC 2.5.1.72). Catalysed by quinolinate synthase: nadA (CP967_25265).
Step 3: Quinolinate => Nicotinate D-ribonucleotide. Nicotinate D-ribonucleotide + Diphosphate + CO2 <=> Quinolinate + 5-Phospho-alpha-D-ribose 1-diphosphate (R03348, EC 2.4.2.19). Catalysed by nicotinate-nucleotide pyrophosphorylase (carboxylating): CP967_19085.
Step 4: Nicotinate D-ribonucleotide => Deamino-NAD+. ATP + Nicotinate D-ribonucleotide <=> Diphosphate + Deamino-NAD+ (R03005, EC 2.7.7.18). Catalysed by nicotinate-nucleotide adenylyltransferase: CP967_23375.
Step 5: Deamino-NAD+ => NAD+. ATP + Deamino-NAD+ + Ammonia <=> AMP + Diphosphate + NAD+ (R00189, EC 6.3.1.5). Catalysed by NAD+ synthase: CP967_14590. Alternatively: ATP + Deamino-NAD+ + L-Glutamine + H2O <=> AMP + Diphosphate + NAD+ + L-Glutamate (R00257, EC 6.3.5.1). Catalysed by NAD+ synthase (glutamine-hydrolysing): CP967_24840.

[Menaquinone biosynthesis, futalosine pathway (module M00930, complete in this genome)]
Step 1: Chorismate => 3-[(1-Carboxyvinyl)oxy]benzoate. Chorismate <=> 3-[(1-Carboxyvinyl)oxy]benzoate + H2O (R10666, EC 4.2.1.151). Catalysed by chorismate dehydratase: CP967_14070.
Step 2: 3-[(1-Carboxyvinyl)oxy]benzoate => 6-Amino-6-deoxyfutalosine. S-Adenosyl-L-methionine + 3-[(1-Carboxyvinyl)oxy]benzoate + H2O <=> 6-Amino-6-deoxyfutalosine + L-Methionine + HCO3- (R10667, EC 2.5.1.120). Catalysed by aminodeoxyfutalosine synthase: mqnE (CP967_19810).
Step 3: 6-Amino-6-deoxyfutalosine => Futalosine. 6-Amino-6-deoxyfutalosine + H2O <=> Futalosine + Ammonia (R10695, EC 3.5.4.40). Catalysed by aminodeoxyfutalosine deaminase: CP967_08250.
Step 4: Futalosine => Dehypoxanthine futalosine. Futalosine + H2O <=> Dehypoxanthine futalosine + Hypoxanthine (R08587, EC 3.2.2.26). Catalysed by futalosine hydrolase: CP967_14690.
Step 5: Dehypoxanthine futalosine => Cyclic dehypoxanthine futalosine. Dehypoxanthine futalosine + S-Adenosyl-L-methionine <=> Cyclic dehypoxanthine futalosine + 5'-Deoxyadenosine + L-Methionine (R08588, EC 1.21.98.1). Catalysed by cyclic dehypoxanthinyl futalosine synthase: mqnC (CP967_14060).
Step 6: Cyclic dehypoxanthine futalosine => 1,4-Dihydroxy-6-naphthoate. Cyclic dehypoxanthine futalosine <=> 1,4-Dihydroxy-6-naphthoate + Glycerone (R08589, EC 4.1.99.29). Catalysed by 5,8-dihydroxy-2-naphthoate synthase: CP967_14695.

[Pyrimidine ribonucleotide biosynthesis, UMP => UDP/UTP,CDP/CTP (module M00052, complete in this genome)]
Step 1: UMP <=> UDP. ATP + UMP <=> ADP + UDP (R00158, EC 2.7.4.22). Catalysed by uridylate kinase: CP967_08405.
Step 2: UDP <=> UTP. ATP + UDP <=> ADP + UTP (R00156, EC 2.7.4.6). Catalysed by nucleoside-diphosphate kinase: CP967_23200.
Step 3: UTP => CTP. ATP + UTP + Ammonia <=> ADP + Orthophosphate + CTP (R00571, EC 6.3.4.2). Catalysed by CTP synthase: CP967_27455. Alternatively: ATP + UTP + L-Glutamine + H2O <=> ADP + Orthophosphate + CTP + L-Glutamate (R00573, EC 6.3.4.2). Catalysed by CTP synthase: CP967_27455.
Step 4: CTP <=> CDP. ATP + CDP <=> ADP + CTP (R00570, EC 2.7.4.6). Catalysed by nucleoside-diphosphate kinase: CP967_23200.

[Coenzyme A biosynthesis, pantothenate => CoA (module M00120, complete in this genome)]
Step 1: Pantothenate => D-4'-Phosphopantothenate. ATP + Pantothenate <=> ADP + D-4'-Phosphopantothenate (R03018, EC 2.7.1.33). Catalysed by type I pantothenate kinase: CP967_13185; type III pantothenate kinase: CP967_19090.
Step 2: D-4'-Phosphopantothenate => (R)-4'-Phosphopantothenoyl-L-cysteine. CTP + D-4'-Phosphopantothenate + L-Cysteine <=> CMP + Diphosphate + (R)-4'-Phosphopantothenoyl-L-cysteine (R04231, EC 6.3.2.5). Catalysed by phosphopantothenoylcysteine decarboxylase / phosphopantothenate---cysteine ligase: coaBC (CP967_29075).
Step 3: (R)-4'-Phosphopantothenoyl-L-cysteine => Pantetheine 4'-phosphate. (R)-4'-Phosphopantothenoyl-L-cysteine <=> Pantetheine 4'-phosphate + CO2 (R03269, EC 4.1.1.36). Catalysed by phosphopantothenoylcysteine decarboxylase / phosphopantothenate---cysteine ligase: coaBC.
Step 4: Pantetheine 4'-phosphate => Dephospho-CoA. ATP + Pantetheine 4'-phosphate <=> Diphosphate + Dephospho-CoA (R03035, EC 2.7.7.3). Catalysed by pantetheine-phosphate adenylyltransferase: CP967_08910.
Step 5: Dephospho-CoA => CoA. ATP + Dephospho-CoA <=> ADP + CoA (R00130, EC 2.7.1.24). Catalysed by dephospho-CoA kinase: CP967_26150.

[Biotin biosynthesis, pimeloyl-ACP/CoA => biotin (module M00123, complete in this genome)]
Step 1: Pimeloyl-[acyl-carrier protein] => 8-Amino-7-oxononanoate. Pimeloyl-[acyl-carrier protein] + L-Alanine <=> 8-Amino-7-oxononanoate + Acyl-carrier protein + CO2 (R10124, EC 2.3.1.47). Catalysed by 8-amino-7-oxononanoate synthase: CP967_30280.
Step 2: New starting compound: Pimeloyl-CoA => 8-Amino-7-oxononanoate. Pimeloyl-CoA + L-Alanine <=> 8-Amino-7-oxononanoate + CoA + CO2 (R03210, EC 2.3.1.47). Catalysed by 8-amino-7-oxononanoate synthase: CP967_30280.
Step 3: 8-Amino-7-oxononanoate => 7,8-Diaminononanoate. S-Adenosyl-L-methionine + 8-Amino-7-oxononanoate <=> S-Adenosyl-4-methylthio-2-oxobutanoate + 7,8-Diaminononanoate (R03231, EC 2.6.1.62). Catalysed by adenosylmethionine---8-amino-7-oxononanoate aminotransferase: CP967_30270.
Step 4: 7,8-Diaminononanoate => Dethiobiotin. ATP + 7,8-Diaminononanoate + CO2 <=> ADP + Orthophosphate + Dethiobiotin (R03182, EC 6.3.3.3). Catalysed by dethiobiotin synthetase: bioD (CP967_30265).
Step 5: Dethiobiotin => Biotin. Dethiobiotin + Sulfur donor + 2 S-Adenosyl-L-methionine + 2 e- + 2 H+ <=> Biotin + 2 L-Methionine + 2 5'-Deoxyadenosine (R01078, EC 2.8.1.6). Catalysed by biotin synthase: bioB (CP967_30275).

[Adenine ribonucleotide biosynthesis, IMP => ADP,ATP (module M00049, complete in this genome)]
Step 1: IMP => N6-(1,2-Dicarboxyethyl)-AMP. GTP + IMP + L-Aspartate <=> GDP + Orthophosphate + N6-(1,2-Dicarboxyethyl)-AMP (R01135, EC 6.3.4.4). Catalysed by adenylosuccinate synthase: CP967_18295.
Step 2: N6-(1,2-Dicarboxyethyl)-AMP => AMP. N6-(1,2-Dicarboxyethyl)-AMP <=> Fumarate + AMP (R01083, EC 4.3.2.2). Catalysed by adenylosuccinate lyase: CP967_30225.
Step 3: AMP => ADP. ATP + AMP <=> 2 ADP (R00127, EC 2.7.4.3). Catalysed by adenylate kinase: CP967_13260.
Step 4: ADP => ATP. ATP + NDP <=> ADP + Nucleoside triphosphate (R00331, EC 2.7.4.6). Catalysed by nucleoside-diphosphate kinase: CP967_23200.

[Lipoic acid biosynthesis, plants and bacteria, octanoyl-ACP => dihydrolipoyl-E2/H (module M00881, complete in this genome)]
Step 1: Octanoyl-[acp] => [Lipoyl-carrier protein E2]-N6-octanoyl-L-lysine. Octanoyl-[acp] + Lipoyl-carrier protein E2 <=> [Lipoyl-carrier protein E2]-N6-octanoyl-L-lysine + Acyl-carrier protein (R12427, EC 2.3.1.181). Catalysed by lipoyl(octanoyl) transferase: lipB (CP967_25115).
Step 2: [Lipoyl-carrier protein E2]-N6-octanoyl-L-lysine => Enzyme N6-(dihydrolipoyl)lysine. [Lipoyl-carrier protein E2]-N6-octanoyl-L-lysine + [Fe-S] cluster scaffold protein carrying a [4Fe-4S]2+ cluster + 2 S-Adenosyl-L-methionine + 2 Reduced [2Fe-2S] ferredoxin + 8 H+ <=> Enzyme N6-(dihydrolipoyl)lysine + [Fe-S] cluster scaffold protein + 2 Hydrogen sulfide + 4 Fe2+ + 2 L-Methionine + 2 5'-Deoxyadenosine + 2 Oxidized [2Fe-2S] ferredoxin (R12423, EC 2.8.1.8). Catalysed by lipoyl synthase: lipA (CP967_25110).
Step 3: From the substrate of step 1: Octanoyl-[acp] => [Glycine cleavage system H]-N6-octanoyl-L-lysine. Octanoyl-[acp] + Glycine cleavage system H <=> [Glycine cleavage system H]-N6-octanoyl-L-lysine + Acyl-carrier protein (R12428, EC 2.3.1.181). Catalysed by lipoyl(octanoyl) transferase: lipB.
Step 4: [Glycine cleavage system H]-N6-octanoyl-L-lysine => Dihydrolipoylprotein. [Glycine cleavage system H]-N6-octanoyl-L-lysine + [Fe-S] cluster scaffold protein carrying a [4Fe-4S]2+ cluster + 2 S-Adenosyl-L-methionine + 2 Reduced [2Fe-2S] ferredoxin + 8 H+ <=> Dihydrolipoylprotein + [Fe-S] cluster scaffold protein + 2 Hydrogen sulfide + 4 Fe2+ + 2 L-Methionine + 2 5'-Deoxyadenosine + 2 Oxidized [2Fe-2S] ferredoxin (R12424, EC 2.8.1.8). Catalysed by lipoyl synthase: lipA.

[Cobalamin biosynthesis, aerobic, uroporphyrinogen III => precorrin 2 => cobyrinate a,c-diamide (module M00925, partly present)]
Step 1: Uroporphyrinogen III => Precorrin 2. Reaction R03194 (cobA, CP967_19345), as in step 6 of module M00846.
Step 2: Precorrin 2 => Precorrin 3A. S-Adenosyl-L-methionine + Precorrin 2 <=> S-Adenosyl-L-homocysteine + Precorrin 3A + H+ (R03948, EC 2.1.1.130). Catalysed by precorrin-2 C20-methyltransferase / precorrin-3B C17-methyltransferase: CP967_16370.
Step 3: Precorrin 3A => Precorrin 3B. Precorrin 3A + Oxygen + NADH + H+ <=> Precorrin 3B + NAD+ + H2O (R05217, EC 1.14.13.83). Catalysed by precorrin-3B synthase: CP967_16360.
Step 4: Precorrin 3B => Precorrin 4. S-Adenosyl-L-methionine + Precorrin 3B <=> S-Adenosyl-L-homocysteine + Precorrin 4 (R05180, EC 2.1.1.131). Catalysed by precorrin-2 C20-methyltransferase / precorrin-3B C17-methyltransferase: CP967_16370.
Step 5: Precorrin 4 => Precorrin 5. S-Adenosyl-L-methionine + Precorrin 4 <=> S-Adenosyl-L-homocysteine + Precorrin 5 (R05181, EC 2.1.1.133). Catalysed by precorrin-4/cobalt-precorrin-4 C11-methyltransferase: cobM (CP967_16385).
Step 6: Precorrin 5 => Precorrin 6X. Reaction R05219. No gene is listed for this step.
Step 7: Precorrin 6X => Precorrin 6Y. Precorrin 6Y + NADP+ <=> Precorrin 6X + NADPH + H+ (R05150, EC 1.3.1.54). Catalysed by precorrin-6A/cobalt-precorrin-6A reductase: CP967_16375.
Step 8: Precorrin 6Y => Precorrin 8X. 2 S-Adenosyl-L-methionine + Precorrin 6Y <=> 2 S-Adenosyl-L-homocysteine + Precorrin 8X + CO2 (R05149, EC 2.1.1.132). Catalysed by precorrin-6B C5,15-methyltransferase / cobalt-precorrin-6B C5,C15-methyltransferase: cbiE (CP967_16390), cbiE (CP967_28635).
Step 9: Precorrin 8X <=> Hydrogenobyrinate (R05177, EC 5.4.99.61). Catalysed by precorrin-8X/cobalt-precorrin-8 methylmutase: CP967_16365.
Step 10: Hydrogenobyrinate => Hydrogenobyrinate a,c diamide. Hydrogenobyrinate + 2 L-Glutamine + 2 ATP + 2 H2O <=> Hydrogenobyrinate a,c diamide + 2 Orthophosphate + 2 L-Glutamate + 2 ADP (R05224, EC 6.3.5.9). Catalysed by cobyrinic acid a,c-diamide synthase: CP967_27060.
Step 11: Hydrogenobyrinate a,c diamide => Cob(II)yrinate a,c diamide. Hydrogenobyrinate a,c diamide + Cobalt ion + ATP + H2O <=> Cob(II)yrinate a,c diamide + Orthophosphate + ADP + H+ (R05227, EC 6.6.1.2). Catalysed by cobaltochelatase CobN: cobN (CP967_16355).

[Cobalamin biosynthesis, cobyrinate a,c-diamide => cobalamin (module M00122, partly present)]
Step 1: Cob(II)yrinate a,c diamide => Adenosyl cobyrinate a,c diamide. 2 ATP + 2 Cob(II)yrinate a,c diamide + [Reduced NADPH---hemoprotein reductase] <=> 2 Triphosphate + 2 Adenosyl cobyrinate a,c diamide + [Oxidized NADPH---hemoprotein reductase] (R12184, EC 2.5.1.17). Catalysed by cob(I)alamin adenosyltransferase: CP967_09995; cob(I)alamin adenosyltransferase: cobO (CP967_27065).
Step 2: Adenosyl cobyrinate a,c diamide => Adenosyl cobyrinate hexaamide. Reaction R05225. No gene is listed for this step.
Step 3: Adenosyl cobyrinate hexaamide => Adenosyl cobinamide. ATP + Adenosyl cobyrinate hexaamide + (R)-1-Aminopropan-2-ol <=> ADP + Orthophosphate + Adenosyl cobinamide (R07302, EC 6.3.1.10). Catalysed by adenosylcobinamide-phosphate synthase: CP967_27080.
Step 4: Adenosyl cobinamide => Adenosyl cobinamide phosphate. Adenosyl cobinamide + ATP <=> Adenosyl cobinamide phosphate + ADP (R05221, EC 2.7.1.156). Catalysed by adenosylcobinamide kinase / adenosylcobinamide-phosphate guanylyltransferase: CP967_25195. Alternatively: Adenosyl cobinamide + GTP <=> Adenosyl cobinamide phosphate + GDP (R06558, EC 2.7.1.156). Catalysed by adenosylcobinamide kinase / adenosylcobinamide-phosphate guanylyltransferase: CP967_25195.
* Alternative to steps 3-4: Adenosyl cobyrinate hexaamide => Adenosyl cobinamide phosphate. Adenosyl cobyrinate hexaamide + D-1-Aminopropan-2-ol O-phosphate + ATP <=> Adenosyl cobinamide phosphate + ADP + Orthophosphate (R06529, EC 6.3.1.10). Catalysed by adenosylcobinamide-phosphate synthase: CP967_27080.
Step 5: Adenosyl cobinamide phosphate => Adenosine-GDP-cobinamide. Adenosyl cobinamide phosphate + GTP <=> Adenosine-GDP-cobinamide + Diphosphate (R05222, EC 2.7.7.62). Catalysed by adenosylcobinamide kinase / adenosylcobinamide-phosphate guanylyltransferase: CP967_25195.
Step 6: New starting compound: Dimethylbenzimidazole => N1-(5-Phospho-alpha-D-ribosyl)-5,6-dimethylbenzimidazole. Nicotinate D-ribonucleotide + Dimethylbenzimidazole <=> Nicotinate + N1-(5-Phospho-alpha-D-ribosyl)-5,6-dimethylbenzimidazole + H+ (R04148, EC 2.4.2.21). Catalysed by nicotinate-nucleotide--dimethylbenzimidazole phosphoribosyltransferase: cobT (CP967_25190), cobT (CP967_28640).
Step 7: N1-(5-Phospho-alpha-D-ribosyl)-5,6-dimethylbenzimidazole => alpha-Ribazole. N1-(5-Phospho-alpha-D-ribosyl)-5,6-dimethylbenzimidazole + H2O <=> alpha-Ribazole + Orthophosphate (R04594, EC 3.1.3.73). Catalysed by ribonuclease H / adenosylcobalamin/alpha-ribazole phosphatase: CP967_12635, CP967_24400.
Step 8: Adenosine-GDP-cobinamide + alpha-Ribazole => Cobamide coenzyme. Cobamide coenzyme + GMP <=> Adenosine-GDP-cobinamide + alpha-Ribazole (R05223, EC 2.7.8.26). Catalysed by adenosylcobinamide-GDP ribazoletransferase: CP967_25180.

[NAD biosynthesis, tryptophan => quinolinate => NAD (module M00912, partly present)]
Step 1: L-Tryptophan => L-Formylkynurenine. L-Tryptophan + Oxygen <=> L-Formylkynurenine (R00678, EC 1.13.11.11). Catalysed by tryptophan 2,3-dioxygenase: CP967_18210.
Step 2: L-Formylkynurenine => L-Kynurenine. Reaction R01959. No gene is listed for this step.
Step 3: L-Kynurenine => 3-Hydroxy-L-kynurenine. Reaction R01960. No gene is listed for this step.
Step 4: 3-Hydroxy-L-kynurenine => 3-Hydroxyanthranilate. 3-Hydroxy-L-kynurenine + H2O <=> 3-Hydroxyanthranilate + L-Alanine (R02668, EC 3.7.1.3). Catalysed by kynureninase: kynU (CP967_18215).
Step 5: 3-Hydroxyanthranilate => 2-Amino-3-carboxymuconate semialdehyde. 3-Hydroxyanthranilate + Oxygen <=> 2-Amino-3-carboxymuconate semialdehyde (R02665, EC 1.13.11.6). Catalysed by 3-hydroxyanthranilate 3,4-dioxygenase: CP967_06840.
Step 6: 2-Amino-3-carboxymuconate semialdehyde => Quinolinate. Quinolinate + H2O <=> 2-Amino-3-carboxymuconate semialdehyde (R04293). Non-enzymatic.
Step 7: Quinolinate => Nicotinate D-ribonucleotide. Reaction R03348 (CP967_19085), as in step 3 of module M00115.
